# Pentose phosphate pathway - Streptococcus pneumoniae SPNA45 (serotype 3)
KEGG pathway snu00030
Organism: Streptococcus pneumoniae SPNA45 (serotype 3) (Prokaryotes > Bacteria > Bacilli > Streptococcus)
Projected from a reference pathway through KEGG orthologs, so not all of it need apply to this organism.
Class: Metabolism > Carbohydrate metabolism

## Pentose phosphate pathway, oxidative phase, glucose-6P => ribulose-5P (module M00006, complete in this genome)
1) beta-D-Glucose 6-phosphate => D-Glucono-1,5-lactone 6-phosphate. beta-D-Glucose 6-phosphate + NADP+ <=> D-Glucono-1,5-lactone 6-phosphate + NADPH + H+ (R02736, EC 1.1.1.363, 1.1.1.49). Catalysed by glucose-6-phosphate 1-dehydrogenase: zwf (SPNA45_00946). Alternatively: beta-D-Glucose 6-phosphate + NAD+ <=> D-Glucono-1,5-lactone 6-phosphate + NADH + H+ (R10907, EC 1.1.1.363). Catalysed by glucose-6-phosphate 1-dehydrogenase: zwf.
2) D-Glucono-1,5-lactone 6-phosphate => 6-Phospho-D-gluconate. D-Glucono-1,5-lactone 6-phosphate + H2O <=> 6-Phospho-D-gluconate (R02035, EC 3.1.1.31). Catalysed by 6-phosphogluconolactonase: SPNA45_00715.
3) 6-Phospho-D-gluconate => D-Ribulose 5-phosphate. 6-Phospho-D-gluconate + NADP+ <=> D-Ribulose 5-phosphate + CO2 + NADPH + H+ (R01528, EC 1.1.1.44). Catalysed by 6-phosphogluconate dehydrogenase: cbpJ (SPNA45_01674), gnd (SPNA45_01675). Alternatively: 6-Phospho-D-gluconate + NAD+ <=> D-Ribulose 5-phosphate + CO2 + NADH + H+ (R10221, EC 1.1.1.343). Catalysed by 6-phosphogluconate dehydrogenase: cbpJ, gnd.

## Pentose phosphate pathway (Pentose phosphate cycle) (module M00004, partly present)
1) beta-D-Glucose 6-phosphate => D-Glucono-1,5-lactone 6-phosphate. Reaction R02736 (zwf), as in step 1 of module M00006. Alternatively: Reaction R10907 (zwf), as in step 1 of module M00006.
2) D-Glucono-1,5-lactone 6-phosphate => 6-Phospho-D-gluconate. Reaction R02035 (SPNA45_00715), as in step 2 of module M00006.
3) 6-Phospho-D-gluconate => D-Ribulose 5-phosphate. Reaction R01528 (cbpJ, gnd), as in step 3 of module M00006. Alternatively: Reaction R10221 (cbpJ, gnd), as in step 3 of module M00006.
4) D-Ribulose 5-phosphate <=> D-Xylulose 5-phosphate. Reaction R01529. No gene is listed for this step.
5) From the product of step 3: D-Ribulose 5-phosphate <=> D-Ribose 5-phosphate. D-Ribose 5-phosphate <=> D-Ribulose 5-phosphate (R01056, EC 5.3.1.6). Catalysed by ribose 5-phosphate isomerase A: rpiA (SPNA45_01142).
6) D-Ribose 5-phosphate + D-Xylulose 5-phosphate <=> Sedoheptulose 7-phosphate + D-Glyceraldehyde 3-phosphate. Sedoheptulose 7-phosphate + D-Glyceraldehyde 3-phosphate <=> D-Ribose 5-phosphate + D-Xylulose 5-phosphate (R01641, EC 2.2.1.1). Catalysed by transketolase: SPNA45_00080, SPNA45_00081, tkt (SPNA45_00191), SPNA45_00613.
7) Sedoheptulose 7-phosphate + D-Glyceraldehyde 3-phosphate <=> D-Erythrose 4-phosphate + D-Fructose 6-phosphate. Reaction R08575. No gene is listed for this step.
8) D-Erythrose 4-phosphate + D-Xylulose 5-phosphate <=> D-Fructose 6-phosphate + D-Glyceraldehyde 3-phosphate. D-Fructose 6-phosphate + D-Glyceraldehyde 3-phosphate <=> D-Erythrose 4-phosphate + D-Xylulose 5-phosphate (R01067, EC 2.2.1.1). Catalysed by transketolase: SPNA45_00080, SPNA45_00081, tkt, SPNA45_00613.
9) D-Fructose 6-phosphate <=> alpha-D-Glucose 6-phosphate. alpha-D-Glucose 6-phosphate <=> D-Fructose 6-phosphate (R13199, EC 5.3.1.9). Catalysed by glucose-6-phosphate isomerase: pgi (SPNA45_00138).
10) alpha-D-Glucose 6-phosphate <=> beta-D-Glucose 6-phosphate (R02739, EC 5.3.1.9). Catalysed by glucose-6-phosphate isomerase: pgi.

## Formaldehyde assimilation, ribulose monophosphate pathway (module M00345, partly present)
1) D-Ribulose 5-phosphate + Formaldehyde <=> D-arabino-Hex-3-ulose 6-phosphate. Reaction R05338. No gene is listed for this step.
2) D-arabino-Hex-3-ulose 6-phosphate <=> D-Fructose 6-phosphate. Reaction R05339. No gene is listed for this step.
3) D-Fructose 6-phosphate => D-Fructose 1,6-bisphosphate. ATP + D-Fructose 6-phosphate <=> ADP + D-Fructose 1,6-bisphosphate (R00756, EC 2.7.1.11). Catalysed by 6-phosphofructokinase 1: pfk (SPNA45_01199).
4) D-Fructose 1,6-bisphosphate <=> D-Glyceraldehyde 3-phosphate. D-Fructose 1,6-bisphosphate <=> Glycerone phosphate + D-Glyceraldehyde 3-phosphate (R01068, EC 4.1.2.13). Catalysed by fructose-bisphosphate aldolase, class II: fba (SPNA45_01499).

## Further reactions
* 2-Dehydro-3-deoxy-6-phospho-D-gluconate <=> D-Glyceraldehyde 3-phosphate + Pyruvate (R05605, EC 4.1.2.14). Catalysed by 2-dehydro-3-deoxyphosphogluconate aldolase / (4S)-4-hydroxy-2-oxoglutarate aldolase: kgdA (SPNA45_01720).
* D-Ribose 5-phosphate <=> 5-Phospho-alpha-D-ribose 1-diphosphate. ATP + D-Ribose 5-phosphate <=> AMP + 5-Phospho-alpha-D-ribose 1-diphosphate (R01049, EC 2.7.6.1). Catalysed by ribose-phosphate pyrophosphokinase: prsA2 (SPNA45_01388), prsA1 (SPNA45_01995).
* 2-Dehydro-3-deoxy-D-gluconate => 2-Dehydro-3-deoxy-6-phospho-D-gluconate. ATP + 2-Dehydro-3-deoxy-D-gluconate <=> ADP + 2-Dehydro-3-deoxy-6-phospho-D-gluconate (R01541, EC 2.7.1.45). Catalysed by 2-dehydro-3-deoxygluconokinase: SPNA45_01719.
* D-Glyceraldehyde 3-phosphate => 3-Phospho-D-glycerate. D-Glyceraldehyde 3-phosphate + NADP+ + H2O <=> 3-Phospho-D-glycerate + NADPH + H+ (R01058, EC 1.2.1.9). Catalysed by glyceraldehyde-3-phosphate dehydrogenase (NADP+): gapN (SPNA45_01411).
* alpha-D-Glucose 6-phosphate <=> beta-D-Fructose 6-phosphate (R02740, EC 5.3.1.9). Catalysed by glucose-6-phosphate isomerase: pgi.
* alpha-D-Ribose 1-phosphate <=> D-Ribose 5-phosphate (R01057, EC 5.4.2.2, 5.4.2.7). Catalysed by phosphoglucomutase: pgmA (SPNA45_00722), SPNA45_01684; phosphopentomutase: deoB (SPNA45_01143).
* 2-Deoxy-D-ribose 1-phosphate <=> 2-Deoxy-D-ribose 5-phosphate (R02749, EC 5.4.2.7). Catalysed by phosphopentomutase: deoB.
* 2-Deoxy-D-ribose 5-phosphate <=> D-Glyceraldehyde 3-phosphate. 2-Deoxy-D-ribose 5-phosphate <=> D-Glyceraldehyde 3-phosphate + Acetaldehyde (R01066, EC 4.1.2.4). Catalysed by deoxyribose-phosphate aldolase: deoC (SPNA45_01155).

## Modules complete in this genome
* PRPP biosynthesis, ribose-5P => PRPP (M00005)
* Pentose phosphate pathway, oxidative phase, glucose-6P => ribulose-5P (M00006)
